Tyrosine metabolism in Prochlorococcus marinus (strain MIT 9215)
Subsystem of Path2Models BMID000000141298, a genome-scale metabolic model of Prochlorococcus marinus (strain MIT 9215). It holds 3 reactions and 2 genes.
The model assigns no subsystems; reactions are grouped by the KEGG pathway of their KEGG reaction, so a group may be only a fragment of its pathway. Arrows are two-way because the pipeline did not curate directions.

- 2-oxoglutarate + L-tyrosine zwitterion ⇌ 3-(4-hydroxyphenyl)pyruvate + L-glutamate in the intracellular. L-tyrosine:2-oxoglutarate aminotransferase (EC 2.6.1.1, 2.6.1.5, 2.6.1.57, 2.6.1.9), encoded by P9215_07591 or P9215_02041.
- H(+) + H2O + dioxygen + L-tyrosine zwitterion ⇌ H(+) + NH4(+) + 3-(4-hydroxyphenyl)pyruvate + hydrogen peroxide in the intracellular. L-Tyrosine:oxygen oxidoreductase (deaminating) (EC 1.4.3.2), encoded by P9215_02041 or P9215_07591.
- pyruvate + L-tyrosine zwitterion ⇌ 3-(4-hydroxyphenyl)pyruvate + L-alanine zwitterion in the intracellular. L-tyrosine:pyruvate aminotransferase (EC 2.6.1.58), encoded by P9215_02041 or P9215_07591.

Genes: P9215_07591, P9215_02041